Starch and sucrose metabolism in Escherichia coli PA24
Subsystem of AGORA2 Escherichia coli PA24, a genome-scale metabolic model of Escherichia coli PA24, version 2.01. It holds 20 reactions and 14 genes.

1. Amylomaltase (maltotriose), EC 2.4.1.25
   Maltose + maltotriose → D-glucose + Maltotetraose  (cytosol)
   Genes: ECPA24_RS05555

2. Maltose phosphorylase, EC 2.4.1.8
   Maltose + phosphate ⇌ beta D-Glucose 1-phosphate + D-glucose  (cytosol)
   Genes: ECPA24_RS16225 and ECPA24_RS16225

3. alpha,alpha-Trehalose:orthophosphate beta-D-glucosyltransferase, EC 2.4.1.64
   phosphate + Trehalose ⇌ beta D-Glucose 1-phosphate + D-glucose  (cytosol)
   Genes: ECPA24_RS16225 and ECPA24_RS16225

4. Amylomaltase (maltotetraose), EC 2.4.1.25
   Maltose + Maltotetraose → D-glucose + maltopentaose  (cytosol)
   Genes: ECPA24_RS05555

5. Amylomaltase (maltopentaose), EC 2.4.1.25
   Maltose + maltopentaose → D-glucose + Maltohexaose  (cytosol)
   Genes: ECPA24_RS05555

6. Amylomaltase (maltohexaose), EC 2.4.1.25
   Maltose + Maltohexaose → D-glucose + maltoheptaose  (cytosol)
   Genes: ECPA24_RS05555

7. Maltodextrin phosphorylase (maltoheptaose), EC 2.4.1.1
   maltoheptaose + phosphate ⇌ D-Glucose 1-phosphate + Maltohexaose  (cytosol)
   Genes: ECPA24_RS05550

8. Maltodextrin phosphorylase (maltopentaose), EC 2.4.1.1
   maltopentaose + phosphate ⇌ D-Glucose 1-phosphate + Maltotetraose  (cytosol)
   Genes: ECPA24_RS05550

9. Maltodextrin phosphorylase (maltohexaose), EC 2.4.1.1
   Maltohexaose + phosphate ⇌ D-Glucose 1-phosphate + maltopentaose  (cytosol)
   Genes: ECPA24_RS05550

10. 1,4-beta-D-Glucan glucohydrolase, reversible, EC 3.2.1.21
   cellobiose + H2O ⇌ 2 beta D-glucose  (cytosol)
   Genes: ECPA24_RS11615

11. glycogen synthase (ADPGlc), EC 2.4.1.21
   ADP alpha-D-glucoside(2-) → ADP + Glycogen + H+  (cytosol)
   Genes: ECPA24_RS05480

12. glycogen phosphorylase
   Glycogen + phosphate → D-Glucose 1-phosphate  (cytosol)
   Genes: ECPA24_RS05550 or ECPA24_RS05485

13. Alpha-Glucosidase, EC 3.2.1.20
   H2O + Maltose → 2 D-glucose  (cytosol)
   Genes: ECPA24_RS22585

14. maltose-6-phosphate hydrolase, EC 3.2.1.122
   H2O + Maltose 6-phosphate → D-Glucose 6-phosphate + D-glucose  (cytosol)
   Genes: ECPA24_RS03865

15. alpha,alpha-trehalose-phosphate synthase (UDP-forming), EC 2.4.1.15
   D-Glucose 6-phosphate + UDPglucose → H+ + alpha,alpha-Trehalose 6-phosphate + UDP  (cytosol)
   Genes: ECPA24_RS13395

16. trehalose-6-phosphate hydrolase, EC 3.2.1.93
   H2O + alpha,alpha-Trehalose 6-phosphate → D-Glucose 6-phosphate + D-glucose  (cytosol)
   Genes: ECPA24_RS01040

17. trehalose-phosphatase, EC 3.1.3.12
   H2O + alpha,alpha-Trehalose 6-phosphate → phosphate + Trehalose  (cytosol)
   Genes: ECPA24_RS13390

18. Alpha, Alpha-Trehalase, EC 3.2.1.28
   H2O + Trehalose → 2 D-glucose  (cytosol)
   Genes: ECPA24_RS04875

19. maltose O-acetyltransferase, EC 2.3.1.79
   Acetyl-CoA + Maltose ⇌ Acetyl-maltose + CoA  (cytosol)
   Genes: ECPA24_RS22280

20. UDPglucose Pyrophosphohydrolase, EC 3.6.1.45, 3.6.1.8, 3.6.1.9
   H2O + UDPglucose → D-Glucose 1-phosphate + 2 H+ + UMP  (cytosol)
   Genes: ECPA24_RS22175

Genes: ECPA24_RS05555, ECPA24_RS11615, ECPA24_RS05550, ECPA24_RS05485, ECPA24_RS05480, ECPA24_RS22585, ECPA24_RS03865, ECPA24_RS22280, ECPA24_RS16225, ECPA24_RS01040, ECPA24_RS13390, ECPA24_RS13395, ECPA24_RS04875, ECPA24_RS22175